Micromonas_commoda_SEED_model (dengxiao01/model_contorl): superpathway of fatty acid biosynthesis II (plant)
Organism: Micromonas commoda
12 reactions and 6 genes.
The model file names no subsystems; reactions are grouped by the subsystem or pathway that their identifiers have in BiGG, VMH, KEGG or MetaCyc, so a group may be only a fragment of its pathway.

1. (3R)-3-hydroxypalmitoyl-[acyl-carrier protein] hydro-lyase (hexadec-2-enoyl-[acyl-carrier protein]-forming) (rxn18937_d0), EC 4.2.1.61
   O-(S-3R-hydroxyhexadecanoylpantetheine-4'-phosphoryl)-L-serine residue ⇌ H2O + H+ + (2E)-Hexadecenoyl-[acp]  (stroma_0)
   Genes: 107832

2. trans hexadecenoyl acp reductase d0 (rxn08392_d0), EC 1.3.1.9
   NADH + H+ + (2E)-Hexadecenoyl-[acp] ⇌ NAD + Palmitoyl-ACP  (stroma_0)
   Genes: 94478

3. fatty-acyl-ACP hydrolase (rxn08436_d0), EC 3.1.2.14
   H2O + Palmitoyl-ACP ⇌ Palmitate + ACP  (stroma_0)
   Genes: unknown gene

4. 3-oxo-palmitoyl-[acyl-carrier protein] synthase (rxn25647_d0), EC 2.3.1.41
   Malonyl-acyl-carrierprotein- + Myristoyl-ACP ⇌ CO2 + 3-oxohexadecanoyl-acp + ACP  (stroma_0)
   Genes: 107432 or 98127

5. 3-oxo-palmitoyl-[acyl-carrier protein] reductase (rxn25649_d0), EC 1.1.1.100
   NADP + O-(S-3R-hydroxyhexadecanoylpantetheine-4'-phosphoryl)-L-serine residue ⇌ NADPH + H+ + 3-oxohexadecanoyl-acp  (stroma_0)
   Genes: 113389

6. 3-oxo-stearoyl-[acyl-carrier protein] synthase (rxn25716_d0), EC 2.3.1.41
   2 H+ + Malonyl-CoA + Palmitoyl-ACP ⇌ CoA + CO2 + 3-Oxostearoyl-[acp]  (stroma_0)
   Genes: (107432 or 98127) or 107159

7. beta hydroxydecanoyl thioester dehydrase d0 (rxn19686_d0), EC 4.2.1.60
   (R)-3-Hydroxydecanoyl-[acyl-carrier protein] ⇌ H2O + O-(S-2E-decenoylpantetheine-4'-phosphoryl)-L-serine residue  (stroma_0)
   Genes: 107832

8. trans-delta2-decenoyl-[acp]-reductase (rxn25747_d0), EC 1.3.1.9
   NAD + Decanoyl-ACP ⇌ NADH + H+ + O-(S-2E-decenoylpantetheine-4'-phosphoryl)-L-serine residue  (stroma_0)
   Genes: 94478

9. acetoacetyl-[acyl-carrier protein] reductase (rxn25637_d0), EC 1.1.1.100
   NADPH + H+ + Acetoacetyl-ACP ⇌ NADP + Beta-3-hydroxybutyryl-ACPs  (stroma_0)
   Genes: 113389

10. 3-oxo-octanoyl-[acyl-carrier protein] reductase (rxn25641_d0), EC 1.1.1.100
   NADP + 3-Hydroxy-octanoyl-ACPs ⇌ NADPH + H+ + 3-oxooctanoyl-acp  (stroma_0)
   Genes: 113389

11. crotonyl-[acp] reductase (rxn25743_d0), EC 1.3.1.9
   NADH + H+ + Crotonyl-ACPs ⇌ NAD + Butyryl-ACP  (stroma_0)
   Genes: 94478

12. trans tetradec 2 enoyl acp reductase d0 (rxn25750_d0), EC 1.3.1.9
   NAD + Myristoyl-ACP ⇌ NADH + 2 H+ + (2E)-Tetradecenoyl-[acp]  (stroma_0)
   Genes: 94478

Genes: 94478, 107832, 113389, 107432, 98127, 107159